# Cardiolipin Biosynthesis CL(14:0/20:2(11Z,14Z)/20:2(11Z,14Z)/18:1(9Z)) (SMP0201764, PW203457)

Organism: Homo sapiens
Category: Metabolite Pathway / Metabolic

## Description
Cardiolipin (CL) is an important component of the inner mitochondrial membrane where it constitutes about 20% of the total lipid composition. It is essential for the optimal function of numerous enzymes that are involved in mitochondrial energy metabolism (Wikipedia). Cardiolipin biosynthesis occurs mainly in the mitochondria, but there also exists an alternative synthesis route for CDP-diacylglycerol that takes place in the endoplasmic reticulum. This second route may supplement this pathway. All membrane-localized enzymes are coloured dark green in the image. First, dihydroxyacetone phosphate (or glycerone phosphate) from glycolysis is used by the cytosolic enzyme glycerol-3-phosphate dehydrogenase [NAD(+)] to synthesize sn-glycerol 3-phosphate. Second, the mitochondrial outer membrane enzyme glycerol-3-phosphate acyltransferase esterifies an acyl-group to the sn-1 position of sn-glycerol 3-phosphate to form 1-acyl-sn-glycerol 3-phosphate (lysophosphatidic acid or LPA). Third, the enzyme 1-acyl-sn-glycerol-3-phosphate acyltransferase converts LPA into phosphatidic acid (PA or 1,2-diacyl-sn-glycerol 3-phosphate) by esterifying an acyl-group to the sn-2 position of the glycerol backbone. PA is then transferred to the inner mitochondrial membrane to continue cardiolipin synthesis. Fourth, magnesium-dependent phosphatidate cytidylyltransferase catalyzes the conversion of PA into CDP-diacylglycerol. Fifth, CDP-diacylglycerol--glycerol-3-phosphate 3-phosphatidyltransferase synthesizes phosphatidylglycerophosphate (PGP). Sixth, phosphatidylglycerophosphatase and protein-tyrosine phosphatase dephosphorylates PGP to form phosphatidylglycerol (PG). Last, cardiolipin synthase catalyzes the synthesis of cardiolipin by transferring a phosphatidyl group from a second CDP-diacylglycerol to PG. It requires a divalent metal cation cofactor.

## Reactions among these elements
1. Dihydroxyacetone phosphate + NADH => Glycerol 3-phosphate + NAD; catalysed by Glycerol-3-phosphate dehydrogenase [NAD(+)], cytoplasmic (GPD1)
2. Tetradecanoyl-CoA  + Glycerol 3-phosphate => Coenzyme A + LysoPA(14:0/0:0); catalysed by Glycerol-3-phosphate acyltransferase (GPAM), glycerol-3-phosphate acyltransferase
3. LysoPA(14:0/0:0) + Eicosadienoyl-CoA => Coenzyme A + PA(14:0/20:2(11Z,14Z)); catalysed by 1-Acyl-sn-glycerol-3-phosphate acyltransferase epsilon

## Proteins
Glycerol-3-phosphate dehydrogenase [NAD(+)], cytoplasmic (GPD1, P21695); 1-Acyl-sn-glycerol-3-phosphate acyltransferase epsilon (AGPAT5, Q9NUQ2); Phosphatidate cytidylyltransferase 2 (CDS2, O95674); CDP-diacylglycerol--glycerol-3-phosphate 3-phosphatidyltransferase, mitochondrial (PGS1, Q32NB8); Phosphatidylglycerophosphatase and protein-tyrosine phosphatase 1 (PTPMT1, Q8WUK0); Cardiolipin synthase (CRLS1, Q9UJA2); Glycerol-3-phosphate acyltransferase

## Genes in the diagram
GPAM

## Metabolites
Coenzyme A; Cytidine monophosphate; Cytidine triphosphate; Dihydroxyacetone phosphate; Eicosadienoyl-CoA; Glycerol 3-phosphate; Hydrogen Ion; LysoPA(14:0/0:0); NAD; NADH; PA(14:0/20:2(11Z,14Z)); PG(16:0/16:0); Phosphate; Pyrophosphate; Tetradecanoyl-CoA ; Water

## References
PMID 16678169, PMID 21173190, PMID 22409430, PMID 16460752, PMID 24549054, PMID 7772607, PMID 14702039, PMID 17974005